# Cardiolipin Biosynthesis CL(14:0/16:1(11Z)/16:1(11Z)/16:1(9Z)) (PW009061)

Organism: Saccharomyces cerevisiae S288C
Source: YMDB

## Proteins
Probable 1-acyl-sn-glycerol-3-phosphate acyltransferase (SLC1, YDL052C, P33333); Glycerol-3-phosphate O-acyltransferase 1 (GPT1, YBL011W, P32784); Glycerol-3-phosphate O-acyltransferase 2 (GPT2, YKR067W, P36148); Lysophospholipid acyltransferase (ALE1, YOR175C, Q08548); CDP-diacylglycerol--glycerol-3-phosphate 3-phosphatidyltransferase (PGS1, YCL004W, P25578); Phosphatidate cytidylyltransferase (CDS1, YBR029C, P38221); Cardiolipin synthase (CRD1, YDL142C, Q07560); Lipase 5 (TGL5, YOR081C, Q12043); Lipase 4 (TGL4, YKR089C, P36165); Phosphatidylglycerophosphatase GEP4, mitochondrial (GEP4, YHR100C, P38812); Taz1p (N1NWI7); Cld1p (N1P9W4); Mitochondrial distribution and morphology protein 35 (MDM35, YKL053C-A, O60200); Mitochondrial distribution and morphology protein 10 (MDM10, YAL010C, P18409); Maintenance of mitochondrial morphology protein 1 (MMM1, YLL006W, P41800); Mitochondrial distribution and morphology protein 34 (MDM34, YGL219C, P53083); Phosphatidate cytidylyltransferase, mitochondrial (TAM41, YGR046W, P53230); Protein UPS1, mitochondrial (UPS1, YLR193C, Q05776); Lysophosphatidic acid:oleoyl-CoA acyltransferase 1 (LOA1, YPR139C, Q06508); Mitochondrial distribution and morphology protein 12 (MDM12, YOL009C, Q92328)

## Metabolites
Coenzyme A; Glycerol 3-phosphate; Pyrophosphate; LPA(16:0/0:0); Cytidine triphosphate; Palmityl-CoA; Dihydroxyacetone phosphate; Cytidine monophosphate; NADPH; NADP; hexadec-2-enoyl-CoA; palmitoyl-CoA; hydron; water; phosphate; PA(16:0/16:1(9Z)); CL(14:0/16:1(11Z)/16:1(11Z)/16:1(9Z)); 1-MLCL(0:0/16:0/16:0/16:0); 2-MLCL(16:0/16:0/16:0/0:0); CDP-DG(14:0/16:1(11Z)); CDP-DG(16:1(11Z)/16:1(9Z)); PA(14:0/16:1(11Z)); PGP(14:0/16:1(11Z)); PG(14:0/16:1(11Z)); Glycerone phosphate

## Reactions of these enzymes among the pathway's metabolites
1. PA(14:0/16:1(11Z)) + Hydrogen Ion + Cytidine triphosphate => Pyrophosphate + CDP-DG(14:0/16:1(11Z)); enzyme: Phosphatidate cytidylyltransferase (CDS1), Phosphatidate cytidylyltransferase, mitochondrial (TAM41)
2. CDP-DG(14:0/16:1(11Z)) + Glycerol 3-phosphate => PGP(14:0/16:1(11Z)) + Hydrogen Ion + Cytidine monophosphate; enzyme: CDP-diacylglycerol--glycerol-3-phosphate 3-phosphatidyltransferase (PGS1)
3. PGP(14:0/16:1(11Z)) + Water => Phosphate + PG(14:0/16:1(11Z)); enzyme: Phosphatidylglycerophosphatase GEP4, mitochondrial (GEP4)
4. PG(14:0/16:1(11Z)) + CDP-DG(16:1(11Z)/16:1(9Z)) => Cytidine monophosphate + Hydrogen Ion + CL(14:0/16:1(11Z)/16:1(11Z)/16:1(9Z)); enzyme: Cardiolipin synthase (CRD1)
5. CL(14:0/16:1(11Z)/16:1(11Z)/16:1(9Z)) => 1-MLCL(0:0/16:0/16:0/16:0); enzyme: Cld1p (N1P9W4)
6. 2-MLCL(16:0/16:0/16:0/0:0) => CL(14:0/16:1(11Z)/16:1(11Z)/16:1(9Z)); enzyme: Taz1p (N1NWI7)